Pathway: Starch and sucrose metabolism - Brucella suis bv. 1
KEGG pathway bsf00500
Organism: Brucella suis bv. 1 (Prokaryotes > Bacteria > Alphaproteobacteria > Brucella)
Derived from the reference map by orthology, which does not show that the pathway is active here.
Class: Metabolism > Carbohydrate metabolism

Reactions
D-Glucose 1-phosphate => UDP-glucose. UTP + D-Glucose 1-phosphate <=> Diphosphate + UDP-glucose (R00289, EC 2.7.7.9). Catalysed by UTP--glucose-1-phosphate uridylyltransferase: galU (BSS2_II0070).
D-Glucose 1-phosphate <=> D-Glucose 6-phosphate (R08639, EC 5.4.2.2). Catalysed by phosphoglucomutase: pgm (BSS2_I0057).
D-Glucose 1-phosphate => CDP-glucose. CTP + D-Glucose 1-phosphate <=> Diphosphate + CDP-glucose (R00956, EC 2.7.7.33). Catalysed by glucose-1-phosphate cytidylyltransferase: BSS2_II0418.
D-Glucose => D-Glucose 6-phosphate. ATP + D-Glucose <=> ADP + D-Glucose 6-phosphate (R00299, EC 2.7.1.2). Catalysed by glucokinase: glk (BSS2_II0997).
D-Glucose 6-phosphate <=> D-Fructose 6-phosphate (R00771, EC 5.3.1.9). Catalysed by glucose-6-phosphate isomerase: pgi (BSS2_I0281).
D-Fructose => D-Fructose 6-phosphate. ATP + D-Fructose <=> ADP + D-Fructose 6-phosphate (R00760, EC 2.7.1.4). Catalysed by fructokinase: cscK (BSS2_I0113).
